Path2Models BMID000000142750: Glycerolipid metabolism
Organism: Mycoplasma pneumoniae (strain ATCC 15531 / NBRC 14401 / NCTC 10119 / FH)
4 reactions and 4 genes.
The model assigns no subsystems; reactions are grouped by the KEGG pathway of their KEGG reaction, so a group may be only a fragment of its pathway. Arrows are two-way because the pipeline did not curate directions.

reaction | equation | compartment | EC | gene rule | PMID
MNXR7806_i: acyl-CoA:1-acyl-sn-glycerol-3-phosphate 2-O-acyltransferase | a 1,2-diacylglycerol-3-phosphate + CoA ⇌ 1-acyl-sn-glycerol 3-phosphate + acyl-CoA | intracellular | 2.3.1.51 | MPNE_0341 | -
MNXR6027_i: acyl-CoA:sn-glycerol-3-phosphate 1-O-acyltransferase | CoA + 1-acyl-sn-glycerol 3-phosphate ⇌ acyl-CoA + sn-glycerol 3-phosphate(2-) | intracellular | 2.3.1.15 | MPNE_0405 or MPNE_0643 | -
MNXR2771_i: ATP:glycerol 3-phosphotransferase | H(+) + sn-glycerol 3-phosphate(2-) + ADP ⇌ ATP + alditol | intracellular | 2.7.1.30 | MPNE_0055 | -
MNXR2452_i: sn-glycerol-3-phosphate phosphohydrolase | H2O + sn-glycerol 3-phosphate(2-) ⇌ alditol + phosphate | intracellular | 3.1.3.21 | MPNE_0055 | -